type IV lipoteichoic acid biosynthesis (S. pneumoniae) in an organism or community that the file does not name
Subsystem of Generated by homology with MetaCyc database (JunGeng/Microbiota-D3), a genome-scale metabolic model of an organism or community that the file does not name. It holds 4 reactions and 6 genes.

- UDP-alpha-D-glucose + 1,2-Diacyl-sn-glycerol -> 1,2-Diacyl-3-O-(alpha-D-glucopyranosyl)-sn-glycerol + H+ + UDP in the system. 1,2-diacylglycerol 3-alpha-glucosyltransferase;alpha-monoglucosyldiacylglycerol synthase (EC 2.4.1.337), encoded by WP_039903555.1.
- 1,2-Diacyl-3-O-(alpha-D-glucopyranosyl)-sn-glycerol + CPD-19330 -> H+ + 3-O-{{[6-O-(choline-phospho)-N-acetyl-alpha-D-galactosaminyl]-(1->3)-[6-O-(choline-phospho)-N-acetyl-beta-D-galactosaminyl]-[6-O-(phosphoribitol)]-beta-D-glucosyl-(1->3)-2-acetamido-4-amino-2,4,6-trideoxy-beta-D-galactosyl}n-(1->3)-alpha-D-glucosyl}-1,2-diacylglycerol- + di-trans,octa-cis-undecaprenyl diphosphate in the system. polyisoprenyl-teichoic acid--peptidoglycan teichoic acid transferase, encoded by WP_039904205.1.
- CDP-choline + GalNAc-GalNAc-(Rib-ol)-P-Glc-AATGal-PP-undecaprenol -> CMP + (Chol-P-GalNAc)-GalNAc-(Rib-ol)-P-Glc-AATGal-PP-undecaprenol + H+ in the system. GalNAc-GalNAc-Rbo-P-Glc-AATGal-PP-undecaprenol phosphocholine transferase, encoded by WP_004608756.1 or WP_004610810.1.
- UDP-N-acetyl-alpha-D-galactosamine + (Rib-ol)-P-Glc-AATGal-PP-undecaprenol -> GalNAc-(Rib-ol)-P-Glc-AATGal-PP-undecaprenol + H+ + UDP in the system. Rbo-P-Glc-AATGal-PP-undecaprenol N-acetyl-D-galactosamine transferase, encoded by WP_004609252.1 or WP_004610808.1.